One subsystem of 279808.8 (emmamglass/PATHGENN), a genome-scale metabolic model of Staphylococcus haemolyticus JCSC1435: 15 reactions and 11 genes.
The model file names no subsystems; reactions are grouped by the subsystem or pathway that their identifiers have in BiGG, VMH, KEGG or MetaCyc, so a group may be only a fragment of its pathway.
Gene identifiers with a prefix, such as rum:CK1_06990, appear to be sequence matches in KEGG and can belong to other species.

- 5-Formyltetrahydrofolate + ATP -> 5-10-Methenyltetrahydrofolate + ADP + Phosphate in the cytosol. 5-Formyltetrahydrofolate Cyclo-Ligase (EC 6.3.3.2), encoded by rum:CK1_06990 or sha:SH1366.
- H+ + 10-Formyltetrahydrofolate <-> H2O + 5-10-Methenyltetrahydrofolate in the cytosol. Methenyltetrahydrofolate Cyclohydrolase (EC 3.5.4.9), encoded by sha:SH1894.
- NADPH + 5-10-Methenyltetrahydrofolate <-> NADP + 5-10-Methylenetetrahydrofolate in the cytosol. Methylenetetrahydrofolate Dehydrogenase (Nadp+) (EC 1.5.1.5), encoded by sha:SH1894.
- NADH + H+ + 5-10-Methylenetetrahydrofolate <-> NAD + 5-Methyltetrahydrofolate in the cytosol. 5-Methyltetrahydrofolate:Nad+ Oxidoreductase (EC 1.5.1.20), encoded by bbar:RHAL1_02630.
- NADPH + H+ + 5-10-Methylenetetrahydrofolate <-> NADP + 5-Methyltetrahydrofolate in the cytosol. 5,10-methylenetetrahydrofolate reductase (FADH)-(NADP) (EC 1.5.1.20), encoded by bbar:RHAL1_02630.
- 2 H+ + Tetrahydrofolate + N-Formyl-GAR <-> H2O + 5-10-Methenyltetrahydrofolate + GAR in the cytosol. N2-Formyl-N1-(5-phospho-D-ribosyl)glycinamide formyltransferase (EC 2.1.2.2), encoded by sha:SH1885.
- H+ + 5-Formyltetrahydrofolate -> H2O + 5-10-Methenyltetrahydrofolate in the cytosol. RXN-6321 (EC 2.1.2.10), encoded by sha:SH1379.
- 10-Formyltetrahydrofolate + L-Methionyl-tRNA <-> Tetrahydrofolate + N-Formylmethionyl-tRNA + H+ in the cytosol. 10-Formyltetrahydrofolate:L-methionyl-tRNA N-formyltransferase (EC 2.1.2.9), encoded by tmr:Tmar_0918 or shh:ShL2_01631 or eat:EAT1b_2867.
- Folate + 2 NADPH + 2 H+ <-> 2 NADP + Tetrahydrofolate in the cytosol. 5,6,7,8-Tetrahydrofolate:Nadp+ Oxidoreductase (EC 1.5.1.3), encoded by sha:SH1480.
- NADP + Tetrahydrofolate <-> NADPH + H+ + Dihydrofolate in the cytosol. 5,6,7,8-tetrahydrofolate:NADP+ oxidoreductase (EC 1.5.1.3), encoded by sha:SH1480.
- NAD + Dihydrofolate <-> NADH + H+ + Folate in the cytosol. Dihydrofolate:NAD+ oxidoreductase (EC 1.5.1.3), encoded by sha:SH1480.
- 2 NAD + Tetrahydrofolate <-> 2 NADH + 2 H+ + Folate in the cytosol. 5,6,7,8-Tetrahydrofolate:NAD+ oxidoreductase (EC 1.5.1.3), encoded by sha:SH1480.
- NADP + Dihydrofolate <-> NADPH + H+ + Folate in the cytosol. Dihydrofolate:NADP+ oxidoreductase (EC 1.5.1.3), encoded by sha:SH1480.
- NADH + H+ + Dihydrofolate <-> NAD + Tetrahydrofolate in the cytosol. 5,6,7,8-Tetrahydrofolate:NAD+ oxidoreductase (EC 1.5.1.3), encoded by sha:SH1480.
- ATP + Formate + Tetrahydrofolate <-> ADP + Phosphate + 10-Formyltetrahydrofolate in the cytosol. Formate--Tetrahydrofolate Ligase (EC 6.3.4.3), encoded by sha:SH1190.

Genes: tmr:Tmar_0918, shh:ShL2_01631, eat:EAT1b_2867, rum:CK1_06990, sha:SH1366, sha:SH1480, sha:SH1379, sha:SH1190, sha:SH1894, sha:SH1885, bbar:RHAL1_02630

Subsystem: One carbon pool by folate